Pathway: Metabolic pathways - Clostridium botulinum B Eklund 17B (NRP) (part 6 of 6)
KEGG pathway cbk01100
Organism: Clostridium botulinum B Eklund 17B (NRP) (Prokaryotes > Bacteria > Clostridia > Clostridium)
Genes are placed on KEGG's reference pathway by orthology. The organism may not use every step.

Further reactions
  CDP-diacylglycerol <=> Phosphatidylglycerophosphate. CDP-diacylglycerol + sn-Glycerol 3-phosphate <=> CMP + Phosphatidylglycerophosphate (R01801, EC 2.7.8.5). Catalysed by CDP-diacylglycerol---glycerol-3-phosphate 3-phosphatidyltransferase: pgsA (CLL_A1286).
  Cardiolipin <=> Phosphatidylglycerol. 2 Phosphatidylglycerol <=> Cardiolipin + Glycerol (R07390, EC 2.7.8.-). Catalysed by cardiolipin synthase A/B: CLL_A2311, cls (CLL_A3147).
  D-Glucose 6-phosphate <=> D-Glucose. ATP + D-Glucose <=> ADP + D-Glucose 6-phosphate (R00299, EC 2.7.1.2). Catalysed by glucokinase: CLL_A2056, CLL_A3397.
  D-Glucose 6-phosphate <=> D-Fructose 6-phosphate (R00771, EC 5.3.1.9). Catalysed by glucose-6-phosphate isomerase: pgi.
  Lactosylceramide sulfate <=> Gangliotriaosylceramide-II3 sulfate. Gangliotriaosylceramide-II3 sulfate + H2O <=> Lactosylceramide sulfate + N-Acetyl-D-galactosamine (R12963, EC 3.2.1.52). Catalysed by hexosaminidase: CLL_A1445.
  Cys-Gly <=> Glycine + L-Cysteine. Cys-Gly + H2O <=> L-Cysteine + Glycine (R00899, EC 3.4.13.-). Catalysed by dipeptidase D: CLL_A0558.
  R-S-Cysteinylglycine <=> S-Substituted L-cysteine. R-S-Cysteinylglycine + H2O <=> S-Substituted L-cysteine + Glycine (R04951, EC 3.4.13.-). Catalysed by dipeptidase D: CLL_A0558.
  Nitroalkane <=> Nitrite. Ethylnitronate + Oxygen + Reduced FMN <=> Acetaldehyde + Nitrite + FMN + H2O (R00025, EC 1.13.12.16). Catalysed by nitronate monooxygenase: CLL_A0543.
  L-Asparagine <=> L-Aspartate. ATP + L-Aspartate + Ammonia <=> AMP + Diphosphate + L-Asparagine (R00483, EC 6.3.1.1). Catalysed by aspartate--ammonia ligase: asnA (CLL_A2568).
  L-Asparagine <=> L-Aspartate. L-Asparagine + H2O <=> L-Aspartate + Ammonia (R00485, EC 3.5.1.1). Catalysed by L-asparaginase: ansA (CLL_A1207).
  L-Asparagine <=> L-Aspartate. ATP + L-Aspartate + L-Glutamine + H2O <=> AMP + Diphosphate + L-Asparagine + L-Glutamate (R00578, EC 6.3.5.4). Catalysed by asparagine synthase (glutamine-hydrolysing): asnB (CLL_A1395), CLL_A2544.
  ITP <=> IMP. ITP + H2O <=> IMP + Diphosphate (R00720, EC 3.6.1.66). Catalysed by XTP/dITP diphosphohydrolase: rdgB.
  ITP <=> IDP. ATP + IDP <=> ADP + ITP (R00722, EC 2.7.4.6). Catalysed by nucleoside-diphosphate kinase: CLL_A0992.
  D-Sorbitol <=> D-Fructose. D-Sorbitol + NAD+ <=> D-Fructose + NADH + H+ (R00875, EC 1.1.1.14). Catalysed by L-iditol 2-dehydrogenase: CLL_A3334.
  D-Ribose <=> D-Ribose 5-phosphate. ATP + D-Ribose <=> ADP + D-Ribose 5-phosphate (R01051, EC 2.7.1.15). Catalysed by ribokinase: rbsK (CLL_A1527).
  ADP-ribose <=> D-Ribose 5-phosphate. ADP-ribose + H2O <=> AMP + D-Ribose 5-phosphate (R01054, EC 3.6.1.13, 3.6.1.-). Catalysed by ADP-ribose diphosphatase: CLL_A1314.
  Butanal <=> Butanoyl-CoA. Butanal + CoA + NAD+ <=> Butanoyl-CoA + NADH + H+ (R01172, EC 1.2.1.10). Catalysed by acetaldehyde dehydrogenase (acetylating): CLL_A1465.
  Butanoylphosphate <=> Butanoyl-CoA. Butanoyl-CoA + Orthophosphate <=> CoA + Butanoylphosphate (R01174, EC 2.3.1.19). Catalysed by phosphate butyryltransferase: ptb (CLL_A0296).
  O-Acetyl-L-homoserine <=> L-Homocysteine. O-Acetyl-L-homoserine + Hydrogen sulfide <=> L-Homocysteine + Acetate (R01287, EC 2.5.1.49). Catalysed by O-acetylhomoserine (thiol)-lyase: CLL_A0347.
  1,4-beta-D-Xylan <=> D-Xylose. D-Xylose + 1,4-beta-D-Xylan <=> 1,4-beta-D-Xylan + H2O (R01433, EC 3.2.1.37). Catalysed by xylan 1,4-beta-xylosidase: CLL_A0691.
  Cob(I)alamin <=> Cobamide coenzyme. ATP + Cob(I)alamin <=> Triphosphate + Cobamide coenzyme (R01492, EC 2.5.1.17). Catalysed by cob(I)alamin adenosyltransferase: cobO.
  Deoxycytidine <=> dCMP. dCMP + H2O <=> Deoxycytidine + Orthophosphate (R01664, EC 3.1.3.5). Catalysed by 5'-nucleotidase: CLL_A1838; 5'/3'-nucleotidase: surE; 5'-nucleotidase / UDP-sugar diphosphatase: CLL_A2858.
  Butanoylphosphate <=> Butanoic acid. ATP + Butanoic acid <=> ADP + Butanoylphosphate (R01688, EC 2.7.2.7). Catalysed by butyrate kinase: buk (CLL_A0297).
  Butanoic acid <=> Butanoyl-CoA. Butanoyl-CoA + Acetate <=> Butanoic acid + Acetyl-CoA (R01179, EC 2.8.3.8). Catalysed by acetate CoA/acetoacetate CoA-transferase alpha subunit: CLL_A0698, CLL_A2133; acetate CoA/acetoacetate CoA-transferase beta subunit: CLL_A0699, CLL_A2132.
  (R)-S-Lactoylglutathione <=> (R)-Lactate. (R)-S-Lactoylglutathione + H2O <=> Glutathione + (R)-Lactate (R01736, EC 3.1.2.6). Catalysed by hydroxyacylglutathione hydrolase: CLL_A1033.
  O-Acetyl-L-homoserine <=> L-Homoserine. Acetyl-CoA + L-Homoserine <=> CoA + O-Acetyl-L-homoserine (R01776, EC 2.3.1.31). Catalysed by homoserine O-succinyltransferase/O-acetyltransferase: metA.
  O-Acetyl-L-homoserine <=> L-Homocysteine. O-Acetyl-L-homoserine + Thiosulfate + Thioredoxin + H+ <=> L-Homocysteine + Sulfite + Thioredoxin disulfide + Acetate (R02026). Catalysed by O-acetylhomoserine (thiol)-lyase: CLL_A0347.
  Imidazole-4-acetaldehyde <=> Imidazole-4-acetate. Imidazole-4-acetaldehyde + NAD+ + H2O <=> Imidazole-4-acetate + NADH + H+ (R04065, EC 1.2.1.3). Catalysed by aldehyde dehydrogenase (NAD+): CLL_A1665.
  N-Methylhistamine <=> Methylimidazole acetaldehyde. N-Methylhistamine + H2O + Oxygen <=> Methylimidazole acetaldehyde + Ammonia + Hydrogen peroxide (R04674, EC 1.4.3.4). Catalysed by monoamine oxidase: CLL_A2339.
  (S)-Lactaldehyde <=> Methylglyoxal. (S)-Lactaldehyde + NADP+ <=> Methylglyoxal + NADPH + H+ (R02260, EC 1.1.1.283). Catalysed by methylglyoxal/glyoxal reductase: CLL_A1844.
  (S)-Lactaldehyde <=> Methylglyoxal. (S)-Lactaldehyde + NAD+ <=> Methylglyoxal + NADH + H+ (R10715, EC 1.1.1.6). Catalysed by glycerol dehydrogenase: dhaD, CLL_A1018.
  Nicotinamide-beta-riboside <=> Nicotinamide. Nicotinamide-beta-riboside + Orthophosphate <=> Nicotinamide + alpha-D-Ribose 1-phosphate (R02294, EC 2.4.2.1). Catalysed by purine-nucleoside phosphorylase: CLL_A1703; purine-nucleoside phosphorylase: deoD.
  Nicotinamide-beta-riboside <=> Nicotinamide D-ribonucleotide. Nicotinamide D-ribonucleotide + H2O <=> Nicotinamide-beta-riboside + Orthophosphate (R02323, EC 3.1.3.5). Catalysed by 5'-nucleotidase: CLL_A1838; 5'/3'-nucleotidase: surE; 5'-nucleotidase / UDP-sugar diphosphatase: CLL_A2858.
  Nicotinamide D-ribonucleotide <=> NAD+. ATP + Nicotinamide D-ribonucleotide <=> Diphosphate + NAD+ (R00137, EC 2.7.7.18). Catalysed by nicotinate-nucleotide adenylyltransferase: nadD.
  Nicotinamide D-ribonucleotide <=> Nicotinamide. Nicotinamide D-ribonucleotide + Diphosphate <=> Nicotinamide + 5-Phospho-alpha-D-ribose 1-diphosphate (R01271, EC 2.4.2.12). Catalysed by nicotinamide phosphoribosyltransferase: CLL_A1660.
  Nicotinamide D-ribonucleotide <=> Nicotinate D-ribonucleotide. Nicotinamide D-ribonucleotide + H2O <=> Nicotinate D-ribonucleotide + Ammonia (R02322, EC 3.5.1.42). Catalysed by nicotinamide-nucleotide amidase: CLL_A3395.
  Propane-1-ol <=> Propanal. Propane-1-ol + NAD+ <=> Propanal + NADH + H+ (R02377, EC 1.1.1.202). Catalysed by 1,3-propanediol dehydrogenase: CLL_A2098.
  Deoxycytidine <=> Deoxyuridine. Deoxycytidine + H2O <=> Deoxyuridine + Ammonia (R02485, EC 3.5.4.5). Catalysed by cytidine deaminase: cdd.
  Deoxyuridine <=> dUMP. ATP + Deoxyuridine <=> ADP + dUMP (R02099, EC 2.7.1.21). Catalysed by thymidine kinase: tdk.
  Deoxyuridine <=> dUMP. dUMP + H2O <=> Deoxyuridine + Orthophosphate (R02102, EC 3.1.3.5). Catalysed by 5'-nucleotidase: CLL_A1838; 5'/3'-nucleotidase: surE; 5'-nucleotidase / UDP-sugar diphosphatase: CLL_A2858.
  Deoxyuridine <=> Uracil. Deoxyuridine + Orthophosphate <=> Uracil + 2-Deoxy-D-ribose 1-phosphate (R02484, EC 2.4.2.2, 2.4.2.3, 2.4.2.1). Catalysed by pyrimidine-nucleoside phosphorylase: pdp; uridine phosphorylase: udp; purine-nucleoside phosphorylase: CLL_A1703; purine-nucleoside phosphorylase: deoD.
  beta-D-Fructose 6-phosphate <=> alpha-D-Glucose 6-phosphate. alpha-D-Glucose 6-phosphate <=> beta-D-Fructose 6-phosphate (R02740, EC 5.3.1.9). Catalysed by glucose-6-phosphate isomerase: pgi.
  2-Deoxy-D-ribose 1-phosphate <=> 2-Deoxy-D-ribose 5-phosphate (R02749, EC 5.4.2.7). Catalysed by phosphopentomutase: deoB.
  2-Deoxy-D-ribose 5-phosphate <=> D-Glyceraldehyde 3-phosphate. 2-Deoxy-D-ribose 5-phosphate <=> D-Glyceraldehyde 3-phosphate + Acetaldehyde (R01066, EC 4.1.2.4). Catalysed by deoxyribose-phosphate aldolase: deoC (CLL_A0734).
  2-Deoxy-D-ribose 5-phosphate <=> Deoxyribose. 2-Deoxy-D-ribose 5-phosphate + ADP <=> Deoxyribose + ATP (R02750, EC 2.7.1.15). Catalysed by ribokinase: rbsK.
  3-Oxoacyl-[acyl-carrier protein] <=> (3R)-3-Hydroxyacyl-[acyl-carrier protein]. (3R)-3-Hydroxyacyl-[acyl-carrier protein] + NADP+ <=> 3-Oxoacyl-[acyl-carrier protein] + NADPH + H+ (R02767, EC 1.1.1.100). Catalysed by 3-oxoacyl-[acyl-carrier protein] reductase: CLL_A1087, fabG, CLL_A1160.
  (3R)-3-Hydroxyacyl-[acyl-carrier protein] <=> trans-2,3-Dehydroacyl-[acyl-carrier protein]. (3R)-3-Hydroxyacyl-[acyl-carrier protein] <=> trans-2,3-Dehydroacyl-[acyl-carrier protein] + H2O (R10208, EC 4.2.1.59). Catalysed by 3-hydroxyacyl-[acyl-carrier-protein] dehydratase: fabZ.
  UDP-N-acetylmuramoyl-L-alanine <=> UDP-N-acetylmuramoyl-L-alanyl-D-glutamate. ATP + UDP-N-acetylmuramoyl-L-alanine + D-Glutamate <=> ADP + Orthophosphate + UDP-N-acetylmuramoyl-L-alanyl-D-glutamate (R02783, EC 6.3.2.9). Catalysed by UDP-N-acetylmuramoylalanine--D-glutamate ligase: murD (CLL_A0183).
  UDP-N-acetylmuramoyl-L-alanyl-gamma-D-glutamyl-L-lysine <=> UDPMurNAc(oyl-L-Ala-D-gamma-Glu-L-Lys-D-Ala-D-Ala). ATP + UDP-N-acetylmuramoyl-L-alanyl-gamma-D-glutamyl-L-lysine + D-Alanyl-D-alanine <=> ADP + Orthophosphate + UDPMurNAc(oyl-L-Ala-D-gamma-Glu-L-Lys-D-Ala-D-Ala) (R04573, EC 6.3.2.10). Catalysed by UDP-N-acetylmuramoyl-tripeptide--D-alanyl-D-alanine ligase: murF.
  UDPMurNAc(oyl-L-Ala-D-gamma-Glu-L-Lys-D-Ala-D-Ala) <=> MurAc(oyl-L-Ala-D-gamma-Glu-L-Lys-D-Ala-D-Ala)-diphospho-undecaprenol. UDPMurNAc(oyl-L-Ala-D-gamma-Glu-L-Lys-D-Ala-D-Ala) + di-trans,poly-cis-Undecaprenyl phosphate <=> UMP + MurAc(oyl-L-Ala-D-gamma-Glu-L-Lys-D-Ala-D-Ala)-diphospho-undecaprenol (R05629, EC 2.7.8.13). Catalysed by phospho-N-acetylmuramoyl-pentapeptide-transferase: mraY.
  MurAc(oyl-L-Ala-D-gamma-Glu-L-Lys-D-Ala-D-Ala)-diphospho-undecaprenol <=> Undecaprenyl-diphospho-N-acetylmuramoyl-(N-acetylglucosamine)-L-alanyl-gamma-D-glutamyl-L-lysyl-D-alanyl-D-alanine. MurAc(oyl-L-Ala-D-gamma-Glu-L-Lys-D-Ala-D-Ala)-diphospho-undecaprenol + UDP-N-acetyl-alpha-D-glucosamine <=> Undecaprenyl-diphospho-N-acetylmuramoyl-(N-acetylglucosamine)-L-alanyl-gamma-D-glutamyl-L-lysyl-D-alanyl-D-alanine + UDP (R05662, EC 2.4.1.227). Catalysed by UDP-N-acetylglucosamine--N-acetylmuramyl-(pentapeptide) pyrophosphoryl-undecaprenol N-acetylglucosamine transferase: murG.
  Undecaprenyl-diphospho-N-acetylmuramoyl-(N-acetylglucosamine)-L-alanyl-gamma-D-glutamyl-L-lysyl-D-alanyl-D-alanine <=> Undecaprenyl-diphospho-N-acetylmuramoyl-(N-acetylglucosamine)-L-alanyl-D-isoglutaminyl-L-lysyl-D-alanyl-D-alanine. ATP + Undecaprenyl-diphospho-N-acetylmuramoyl-(N-acetylglucosamine)-L-alanyl-gamma-D-glutamyl-L-lysyl-D-alanyl-D-alanine + Ammonia <=> ADP + Orthophosphate + Undecaprenyl-diphospho-N-acetylmuramoyl-(N-acetylglucosamine)-L-alanyl-D-isoglutaminyl-L-lysyl-D-alanyl-D-alanine (R05030, EC 6.3.5.13). Catalysed by lipid II isoglutaminyl synthase (glutamine-hydrolysing): CLL_A2586; lipid II isoglutaminyl synthase (glutamine-hydrolysing): CLL_A2585.
  XTP <=> Xanthosine 5'-phosphate. XTP + H2O <=> Xanthosine 5'-phosphate + Diphosphate (R02720, EC 3.6.1.66). Catalysed by XTP/dITP diphosphohydrolase: rdgB.
  5-Hydroxyindoleacetaldehyde <=> Serotonin. Serotonin + H2O + Oxygen <=> 5-Hydroxyindoleacetaldehyde + Ammonia + Hydrogen peroxide (R02908, EC 1.4.3.4). Catalysed by monoamine oxidase: CLL_A2339.
  L-Sorbose <=> Sorbose 1-phosphate. Protein N(pi)-phospho-L-histidine + L-Sorbose <=> Protein histidine + Sorbose 1-phosphate (R04076, EC 2.7.1.206). Catalysed by sorbose PTS system EIIB component: CLL_A3359.
  Pantetheine <=> Pantetheine 4'-phosphate. ATP + Pantetheine <=> ADP + Pantetheine 4'-phosphate (R02971, EC 2.7.1.33). Catalysed by type III pantothenate kinase: coaX.
  3-Mercaptolactate <=> Mercaptopyruvate. 3-Mercaptolactate + NAD+ <=> Mercaptopyruvate + NADH + H+ (R03104, EC 1.1.1.27). Catalysed by L-lactate dehydrogenase: ldh, CLL_A3511.
  UDP-N-acetylmuramoyl-L-alanine <=> UDP-N-acetylmuramate. ATP + UDP-N-acetylmuramate + L-Alanine <=> ADP + Orthophosphate + UDP-N-acetylmuramoyl-L-alanine (R03193, EC 6.3.2.8). Catalysed by UDP-N-acetylmuramate--alanine ligase: murC (CLL_A0145).
  4-Trimethylammoniobutanal <=> 4-Trimethylammoniobutanoate. 4-Trimethylammoniobutanal + NAD+ + H2O <=> 4-Trimethylammoniobutanoate + NADH + H+ (R03283, EC 1.2.1.3). Catalysed by aldehyde dehydrogenase (NAD+): CLL_A1665.
  2',3'-Cyclic AMP <=> 3'-AMP. 2',3'-Cyclic AMP + H2O <=> 3'-AMP (R03537, EC 3.1.4.16). Catalysed by 2',3'-cyclic-nucleotide 2'-phosphodiesterase / 3'-nucleotidase: CLL_A0092.
  3'-AMP <=> Adenosine. 3'-AMP + H2O <=> Adenosine + Orthophosphate (R01562, EC 3.1.3.6). Catalysed by 2',3'-cyclic-nucleotide 2'-phosphodiesterase / 3'-nucleotidase: CLL_A0092; 5'/3'-nucleotidase: surE.
  2',3'-Cyclic UMP <=> 3'-UMP. 2',3'-Cyclic UMP + H2O <=> 3'-UMP (R03538, EC 3.1.4.16). Catalysed by 2',3'-cyclic-nucleotide 2'-phosphodiesterase / 3'-nucleotidase: CLL_A0092.
  3'-UMP <=> Uridine. 3'-UMP + H2O <=> Uridine + Orthophosphate (R01877, EC 3.1.3.6). Catalysed by 2',3'-cyclic-nucleotide 2'-phosphodiesterase / 3'-nucleotidase: CLL_A0092; 5'/3'-nucleotidase: surE.
  Butanal <=> 1-Butanol. Butanal + NADH + H+ <=> 1-Butanol + NAD+ (R03544, EC 1.1.1.-). Catalysed by butanol dehydrogenase: bdhA (CLL_A2510).
  Butanal <=> 1-Butanol. Butanal + NADPH + H+ <=> 1-Butanol + NADP+ (R03545, EC 1.1.1.-). Catalysed by butanol dehydrogenase: bdhA.
  Carbamate <=> Carbamoyl phosphate. ATP + Carbamate <=> ADP + Carbamoyl phosphate (R01395, EC 2.7.2.2, 6.3.5.5). Catalysed by carbamate kinase: arcC; carbamoyl-phosphate synthase large subunit: carB, CLL_A0824; carbamoyl-phosphate synthase small subunit: carA.
  D-Allose 6-phosphate <=> D-Allulose 6-phosphate (R09030, EC 5.3.1.6). Catalysed by ribose 5-phosphate isomerase B: rpiB.
  L-Selenocysteine <=> L-Alanine + Hydrogen selenide. L-Selenocysteine + Reduced acceptor <=> Hydrogen selenide + L-Alanine + Acceptor (R03599, EC 4.4.1.16). Catalysed by cysteine desulfurase / selenocysteine lyase: CLL_A0768.
  Hydrogen selenide <=> Selenophosphoric acid. ATP + Hydrogen selenide + H2O <=> AMP + Selenophosphoric acid + Orthophosphate (R03595, EC 2.7.9.3). Catalysed by selenide, water dikinase: selD (CLL_A0646).
  Aminoacetone <=> Methylglyoxal. Aminoacetone + H2O + Oxygen <=> Methylglyoxal + Ammonia + Hydrogen peroxide (R02529, EC 1.4.3.4). Catalysed by monoamine oxidase: CLL_A2339.
  Phylloquinone <=> Phylloquinol. Phylloquinone + NADH + H+ <=> Phylloquinol + NAD+ (R03816, EC 1.6.5.2). Catalysed by NAD(P)H dehydrogenase (quinone): CLL_A2945.
  Glutaminyl-tRNA <=> L-Glutamyl-tRNA(Gln). Glutaminyl-tRNA + L-Glutamate + Orthophosphate + ADP <=> L-Glutamyl-tRNA(Gln) + L-Glutamine + ATP + H2O (R03905, EC 6.3.5.7). Catalysed by aspartyl-tRNA(Asn)/glutamyl-tRNA(Gln) amidotransferase subunit A: CLL_A0411; aspartyl-tRNA(Asn)/glutamyl-tRNA(Gln) amidotransferase subunit B: gatB (CLL_A0412); aspartyl-tRNA(Asn)/glutamyl-tRNA(Gln) amidotransferase subunit C: gatC (CLL_A0410).
  L-Glutamyl-tRNA(Gln) <=> L-Glutamate. ATP + L-Glutamate + tRNA(Gln) <=> AMP + Diphosphate + L-Glutamyl-tRNA(Gln) (R03651, EC 6.1.1.24). Catalysed by nondiscriminating glutamyl-tRNA synthetase: gltX.
  2',3'-Cyclic CMP <=> 3'-CMP. 2',3'-Cyclic CMP + H2O <=> 3'-CMP (R03929, EC 3.1.4.16). Catalysed by 2',3'-cyclic-nucleotide 2'-phosphodiesterase / 3'-nucleotidase: CLL_A0092.
  3'-CMP <=> Cytidine. 3'-CMP + H2O <=> Cytidine + Orthophosphate (R02370, EC 3.1.3.6). Catalysed by 2',3'-cyclic-nucleotide 2'-phosphodiesterase / 3'-nucleotidase: CLL_A0092; 5'/3'-nucleotidase: surE.
  Globoside <=> alpha-D-Galactosyl-(1->4)-beta-D-galactosyl-(1->4)-beta-D-glucosyl-(1<->1)-ceramide. alpha-D-Galactosyl-(1->4)-beta-D-galactosyl-(1->4)-beta-D-glucosyl-(1<->1)-ceramide + N-Acetyl-D-galactosamine <=> Globoside + H2O (R04184, EC 3.2.1.52). Catalysed by hexosaminidase: CLL_A1445.
  2-Methylbut-2-enoyl-CoA <=> (S)-2-Methylbutanoyl-CoA. (S)-2-Methylbutanoyl-CoA + Acceptor <=> 2-Methylbut-2-enoyl-CoA + Reduced acceptor (R03172, EC 1.3.8.1). Catalysed by butyryl-CoA dehydrogenase: bcd, CLL_A1365, CLL_A1988.
  O-1-Alk-1-enyl-2-acyl-sn-glycero-3-phosphoethanolamine <=> 1-Alkenyl-2-acylglycerol. O-1-Alk-1-enyl-2-acyl-sn-glycero-3-phosphoethanolamine + H2O <=> 1-Alkenyl-2-acylglycerol + Ethanolamine phosphate (R07381, EC 3.1.4.3). Catalysed by phospholipase C: CLL_A2118.
  N-Acetyl-D-galactosaminyl-(N-acetylneuraminyl)-D-galactosyl-D-glucosylceramide <=> GM3. N-Acetyl-D-galactosaminyl-(N-acetylneuraminyl)-D-galactosyl-D-glucosylceramide + H2O <=> GM3 + N-Acetyl-D-galactosamine (R04586, EC 3.2.1.52). Catalysed by hexosaminidase: CLL_A1445.
  Phenylpropanoate <=> trans-Cinnamate. Phenylpropanoate + NAD+ <=> trans-Cinnamate + NADH + H+ (R02252, EC 1.3.1.31). Catalysed by 2-enoate reductase: enr (CLL_A1978).
  5-Hydroxyindoleacetaldehyde <=> 5-Hydroxyindoleacetate. 5-Hydroxyindoleacetaldehyde + NAD+ + H2O <=> 5-Hydroxyindoleacetate + H+ + NADH (R04903, EC 1.2.1.3). Catalysed by aldehyde dehydrogenase (NAD+): CLL_A1665.
  5-Hydroxykynurenamine <=> 4,6-Dihydroxyquinoline. 5-Hydroxykynurenamine + H2O + Oxygen <=> 4,6-Dihydroxyquinoline + Ammonia + Hydrogen peroxide + H2O (R04908, EC 1.4.3.4). Catalysed by monoamine oxidase: CLL_A2339.
  L-Selenocystathionine <=> Selenohomocysteine. L-Selenocystathionine + H2O <=> Selenohomocysteine + Ammonia + Pyruvate (R04941, EC 4.4.1.13). Catalysed by cysteine-S-conjugate beta-lyase: metC.
  Selenohomocysteine <=> L-Selenomethionine. Selenohomocysteine + 5-Methyltetrahydropteroyltri-L-glutamate <=> L-Selenomethionine + Tetrahydropteroyltri-L-glutamate (R09365, EC 2.1.1.13). Catalysed by 5-methyltetrahydrofolate--homocysteine methyltransferase: CLL_A2853.
  L-Selenomethionine <=> Selenomethionyl-tRNA(Met). ATP + L-Selenomethionine + tRNA(Met) <=> AMP + Diphosphate + Selenomethionyl-tRNA(Met) (R04773, EC 6.1.1.10). Catalysed by methionyl-tRNA synthetase: metG (CLL_A0112).
  GA2 <=> Lactosylceramide. GA2 + H2O <=> Lactosylceramide + N-Acetyl-D-galactosamine (R03492, EC 3.2.1.52). Catalysed by hexosaminidase: CLL_A1445.
  2',3'-Cyclic GMP <=> Guanosine 3'-phosphate. 2',3'-Cyclic GMP + H2O <=> Guanosine 3'-phosphate (R05135, EC 3.1.4.16). Catalysed by 2',3'-cyclic-nucleotide 2'-phosphodiesterase / 3'-nucleotidase: CLL_A0092.
  Guanosine 3'-phosphate <=> Guanosine. Guanosine 3'-phosphate + H2O <=> Guanosine + Orthophosphate (R02148, EC 3.1.3.6). Catalysed by 2',3'-cyclic-nucleotide 2'-phosphodiesterase / 3'-nucleotidase: CLL_A0092; 5'/3'-nucleotidase: surE.
  trans-3-Chloroacrylic acid <=> trans-3-Chloroallyl aldehyde. trans-3-Chloroallyl aldehyde + H2O <=> trans-3-Chloroacrylic acid + 2 H+ (R05237, EC 1.2.1.3). Catalysed by aldehyde dehydrogenase (NAD+): CLL_A1665.
  cis-3-Chloroacrylic acid <=> cis-3-Chloroallyl aldehyde. cis-3-Chloroallyl aldehyde + H2O <=> cis-3-Chloroacrylic acid + 2 H+ (R05238, EC 1.2.1.3). Catalysed by aldehyde dehydrogenase (NAD+): CLL_A1665.
  Chloroacetic acid <=> Chloroacetaldehyde. Chloroacetaldehyde + NAD+ + H2O <=> Chloroacetic acid + NADH + H+ (R05286, EC 1.2.1.3). Catalysed by aldehyde dehydrogenase (NAD+): CLL_A1665.
  Cobalt-precorrin 3 <=> Cobalt-precorrin 4. Cobalt-precorrin 3 + S-Adenosyl-L-methionine <=> Cobalt-precorrin 4 + S-Adenosyl-L-homocysteine (R05809, EC 2.1.1.131). Catalysed by precorrin-3B C17-methyltransferase / cobalt-factor III methyltransferase: cobJ.
  D-Sorbitol <=> Sorbitol 6-phosphate. Protein N(pi)-phospho-L-histidine + D-Sorbitol <=> Protein histidine + Sorbitol 6-phosphate (R05820, EC 2.7.1.198). Catalysed by glucitol/sorbitol PTS system EIIA component: CLL_A0400; glucitol/sorbitol PTS system EIIC component: CLL_A0397.
  Sorbitol 6-phosphate <=> D-Fructose 6-phosphate. Sorbitol 6-phosphate + NAD+ <=> D-Fructose 6-phosphate + NADH + H+ (R07133, EC 1.1.1.140). Catalysed by sorbitol-6-phosphate 2-dehydrogenase: CLL_A0401.
  (R)-Lipoate <=> Lipoyl-AMP. ATP + (R)-Lipoate <=> Diphosphate + Lipoyl-AMP (R07770, EC 6.3.1.20). Catalysed by lipoate---protein ligase: CLL_A3388.
  N-Acetyl-D-galactosamine <=> N-Acetyl-D-galactosamine 6-phosphate. N-Acetyl-D-galactosamine + Protein N(pi)-phospho-L-histidine <=> N-Acetyl-D-galactosamine 6-phosphate + Protein histidine (R08366, EC 2.7.1.-). Catalysed by N-acetylgalactosamine PTS system EIIA component: CLL_A3128; N-acetylgalactosamine PTS system EIIB component: CLL_A3133; N-acetylgalactosamine PTS system EIIC component: CLL_A3132; N-acetylgalactosamine PTS system EIID component: CLL_A3131.
  D-Galactosamine <=> D-Galactosamine 6-phosphate. D-Galactosamine + Protein N(pi)-phospho-L-histidine <=> D-Galactosamine 6-phosphate + Protein histidine (R08367, EC 2.7.1.-). Catalysed by N-acetylgalactosamine PTS system EIIA component: CLL_A3128.
  1D-chiro-Inositol <=> 1-Keto-D-chiro-inositol. 1D-chiro-Inositol + NAD+ <=> 1-Keto-D-chiro-inositol + NADH + H+ (R09951, EC 1.1.1.369). Catalysed by myo-inositol 2-dehydrogenase / D-chiro-inositol 1-dehydrogenase: CLL_A1305.
  scyllo-Inositol <=> 2,4,6/3,5-Pentahydroxycyclohexanone. scyllo-Inositol + NADP+ <=> 2,4,6/3,5-Pentahydroxycyclohexanone + NADPH + H+ (R09954, EC 1.1.1.-). Catalysed by scyllo-inositol 2-dehydrogenase (NADP+): CLL_A0700.
  Maltose 6'-phosphate <=> Maltose. Maltose 6'-phosphate + H2O <=> Maltose + Orthophosphate (R10486, EC 3.1.3.90). Catalysed by maltose 6'-phosphate phosphatase: CLL_A0332.
  Propan-2-ol <=> Acetone. Acetone + NADPH + H+ <=> Propan-2-ol + NADP+ (R01550, EC 1.1.1.80). Catalysed by isopropanol dehydrogenase (NADP+): adh (CLL_A1797).
  Propane-1,2-diol <=> Hydroxyacetone. Propane-1,2-diol + NAD+ <=> Hydroxyacetone + NADH + H+ (R10717, EC 1.1.1.6). Catalysed by glycerol dehydrogenase: dhaD, CLL_A1018.
  (S)-2-Aminobutanoate <=> 2-Oxobutanoate. (S)-2-Aminobutanoate + 2-Oxoglutarate <=> 2-Oxobutanoate + L-Glutamate (R10991, EC 2.6.1.42). Catalysed by branched-chain amino acid aminotransferase: CLL_A0794, ilvE.
  (S)-2-Aminobutanoate <=> gamma-L-Glutamyl-L-2-aminobutyrate. ATP + L-Glutamate + (S)-2-Aminobutanoate <=> ADP + Orthophosphate + gamma-L-Glutamyl-L-2-aminobutyrate (R10993, EC 6.3.2.2). Catalysed by glutamate---cysteine ligase: gshAB.
  (R)-Lipoate <=> Enzyme N6-(lipoyl)lysine. ATP + (R)-Lipoate + [Lipoyl-carrier protein]-L-lysine <=> Protein N6-(lipoyl)lysine + AMP + Diphosphate (R11143, EC 6.3.1.20). Catalysed by lipoate---protein ligase: CLL_A3388.
  Isomaltose <=> D-Glucose. Isomaltose + H2O <=> alpha-D-Glucose + D-Glucose (R01718, EC 3.2.1.10). Catalysed by oligo-1,6-glucosidase: CLL_A0135, CLL_A3534.
  Acyl-[acyl-carrier protein] <=> Acyl phosphate. Acyl-[acyl-carrier protein] + Orthophosphate <=> Acyl phosphate + Acyl-carrier protein (R12240, EC 2.3.1.274). Catalysed by phosphate acyltransferase: plsX (CLL_A1238).
  (R)-Lipoate <=> Lipoylprotein. ATP + (R)-Lipoate + Glycine cleavage system H <=> Lipoylprotein + AMP + Diphosphate (R12433, EC 6.3.1.20). Catalysed by lipoate---protein ligase: CLL_A3388.
  Dihydrolipoate <=> Dihydrolipoyl-AMP. ATP + Dihydrolipoate <=> Dihydrolipoyl-AMP + Diphosphate (R12434). Catalysed by lipoate---protein ligase: CLL_A3388.
  Kaempferol <=> Dihydrokaempferol (R13068). Catalysed by flavone/flavonol reductase: CLL_A0692.
  Acyl-[acyl-carrier protein] + Malonyl-[acyl-carrier protein] <=> 3-Oxoacyl-[acyl-carrier protein] + CO2 + Acyl-carrier protein (R02768, EC 2.3.1.179). Catalysed by 3-oxoacyl-[acyl-carrier-protein] synthase II: fabF.

Other genes on the map
  CLL_A2867: putative V-type ATPase subunit [K02107]
  atpB (CLL_A0492): ATP synthase F0, A subunit [K02108]
  atpF (CLL_A0494): ATP synthase F0, B subunit [K02109]
  atpE (CLL_A0493): ATP synthase F0, C subunit [K02110]
  atpA (CLL_A0496): ATP synthase F1, alpha subunit [K02111; EC 7.1.2.2, 7.2.2.1]
  atpD (CLL_A0498): ATP synthase F1, beta subunit [K02112; EC 7.1.2.2, 7.2.2.1]
  atpH (CLL_A0495): ATP synthase F1, delta subunit [K02113]
  atpC (CLL_A0499): ATP synthase F1, epsilon subunit [K02114]
  atpG (CLL_A0497): ATP synthase F1, gamma subunit [K02115]
  ntpA (CLL_A2861): V-type sodium ATPase, catalytic A subunit [K02117; EC 7.1.2.2, 7.2.2.1]
  ntpB (CLL_A2860): V-type sodium ATPase, B subunit [K02118]
  ntpC (CLL_A2863): V-type sodium ATPase, C subunit [K02119]
  ntpD (CLL_A2859): V-type sodium ATPase, D subunit [K02120]
  ntpE (CLL_A2864): V-type sodium ATPase, E subunit [K02121]
  ntpG (CLL_A2862): V-type sodium ATPase, G subunit [K02122]
  ntpI (CLL_A2866): V-type sodium ATPase, I subunit [K02123]
  ntpK (CLL_A2865): V-type sodium ATPase, K subunit [K02124]
  nagB (CLL_A0717): glucosamine-6-phosphate deaminase [K02564; EC 3.5.99.6]
  CLL_A2455: O-antigen polymerase family [K02847; EC 2.4.99.26]
  CLL_A3345: penicillin-binding protein [K05364]
  CLL_A1001: membrane carboxypeptidase MrcB [K05366; EC 2.4.99.28, 3.4.16.4]
  CLL_A0566: penicillin-binding protein [K05515; EC 3.4.16.4]
  CLL_A0587: serine-type D-Ala-D-Ala carboxypeptidase [K07258; EC 3.4.16.4]
  CLL_A2362: putative D-alanyl-D-alanine carboxypeptidase DacB [K07258; EC 3.4.16.4]
  dacF (CLL_A2367): serine-type D-Ala-D-Ala carboxypeptidase [K07258; EC 3.4.16.4]
  CLL_A1481: serine-type D-Ala-D-Ala carboxypeptidase [K07260; EC 3.4.17.14]
  CLL_A2446: stage V sporulation protein D [K08384]

Modules complete in this genome
  Lysine biosynthesis, DAP dehydrogenase pathway, aspartate => lysine (M00526)
  Valine/isoleucine biosynthesis, pyruvate => valine / 2-oxobutanoate => isoleucine (M00019)
  Cysteine biosynthesis, serine => cysteine (M00021)
  Ornithine biosynthesis, glutamate => ornithine (M00028)
  Adenine ribonucleotide biosynthesis, IMP => ADP,ATP (M00049)
  Guanine ribonucleotide biosynthesis, IMP => GDP,GTP (M00050)
  De novo pyrimidine biosynthesis, glutamine (+ PRPP) => UMP (M00051)
  Pyrimidine ribonucleotide biosynthesis, UMP => UDP/UTP,CDP/CTP (M00052)
  Deoxyribonucleotide biosynthesis, ADP/GDP/CDP/UDP => dATP/dGTP/dCTP/dUTP (M00053)
  Polyamine biosynthesis, arginine => agmatine => putrescine => spermidine (M00133)
  GABA biosynthesis, eukaryotes, putrescine => GABA (M00135)
  C1-unit interconversion, prokaryotes (M00140)
  Glycolysis, core module involving three-carbon compounds (M00002)
  PRPP biosynthesis, ribose-5P => PRPP (M00005)
  Glycolysis (Embden-Meyerhof pathway), glucose => pyruvate (M00001)
  Pentose phosphate pathway, non-oxidative phase, fructose-6P => ribose-5P (M00007)
  Proline biosynthesis, glutamate => proline (M00015)
  Threonine biosynthesis, aspartate => homoserine => threonine (M00018)
  Coenzyme A biosynthesis, pantothenate => CoA (M00120)
  Cobalamin biosynthesis, cobyrinate a,c-diamide => cobalamin (M00122)
  UDP-Glc biosynthesis, Glc => UDP-Glc (M00549)
  Isoleucine biosynthesis, threonine => 2-oxobutanoate => isoleucine (M00570)
  F-type ATPase, prokaryotes and chloroplasts (M00157)
  V/A-type ATPase, prokaryotes (M00159)
  Phosphate acetyltransferase-acetate kinase pathway, acetyl-CoA => acetate (M00579)
  Leucine biosynthesis, 2-oxoisovalerate => 2-oxoisocaproate (M00432)
  Fatty acid biosynthesis, initiation (M00082)
  Fatty acid biosynthesis, elongation (M00083)
  Pyruvate oxidation, pyruvate => acetyl-CoA (M00307)
  Phosphatidylethanolamine (PE) biosynthesis, PA => PS => PE (M00093)
  Arginine biosynthesis, ornithine => arginine (M00844)
  Glycogen degradation, glycogen => glucose-6P (M00855)
  dTDP-L-Rha biosynthesis, Glc-1P => dTDP-L-Rha (M00793)
  Glycogen biosynthesis, glucose-1P => glycogen/starch (M00854)
  Pyrimidine deoxyribonucleotide biosynthesis, UDP => dTTP (M00938)
  Guanine ribonucleotide degradation, GMP => Urate (M00959)
  UDP-GlcNAc biosynthesis, prokaryotes, Fru-6P => UDP-GlcNAc (M00909)
  Adenine ribonucleotide degradation, AMP => Urate (M00958)
  Thiamine salvage pathway, HMP/HET => TMP (M00899)
  Cobalamin biosynthesis, anaerobic, uroporphyrinogen III => sirohydrochlorin => cobyrinate a,c-diamide (M00924)
  UDP-MurNAc biosynthesis, Fru-6P => UDP-MurNAc (M00995)
  Sulfur reduction, sulfur => sulfide (M00986)

Related pathways
  Glycolysis / Gluconeogenesis; Citrate cycle (TCA cycle); Pentose phosphate pathway; Pentose and glucuronate interconversions; Fructose and mannose metabolism; Galactose metabolism; Ascorbate and aldarate metabolism; Fatty acid biosynthesis; Fatty acid degradation; Ubiquinone and other terpenoid-quinone biosynthesis; Oxidative phosphorylation; Arginine biosynthesis; Purine metabolism; Pyrimidine metabolism; Alanine, aspartate and glutamate metabolism; Glycine, serine and threonine metabolism; Monobactam biosynthesis; Cysteine and methionine metabolism; Valine, leucine and isoleucine degradation; Valine, leucine and isoleucine biosynthesis; Lysine biosynthesis; Lysine degradation; Penicillin and cephalosporin biosynthesis; Arginine and proline metabolism; Carbapenem biosynthesis; Histidine metabolism; Tyrosine metabolism; Phenylalanine metabolism; Benzoate degradation; Tryptophan metabolism; Phenylalanine, tyrosine and tryptophan biosynthesis; Novobiocin biosynthesis; beta-Alanine metabolism; Taurine and hypotaurine metabolism; Selenocompound metabolism; Cyanoamino acid metabolism; D-Amino acid metabolism; Glutathione metabolism; Starch and sucrose metabolism; Other glycan degradation; Amino sugar and nucleotide sugar metabolism; Streptomycin biosynthesis; Polyketide sugar unit biosynthesis; Acarbose and validamycin biosynthesis; Lipopolysaccharide biosynthesis; O-Antigen nucleotide sugar biosynthesis; Exopolysaccharide biosynthesis; Peptidoglycan biosynthesis; Teichoic acid biosynthesis; Glycerolipid metabolism; Inositol phosphate metabolism; Glycerophospholipid metabolism; Sphingolipid metabolism; Pyruvate metabolism; Chloroalkane and chloroalkene degradation; Glyoxylate and dicarboxylate metabolism; Propanoate metabolism; Butanoate metabolism; C5-Branched dibasic acid metabolism; One carbon pool by folate; Methane metabolism; Carbon fixation by Calvin cycle; Other carbon fixation pathways; Thiamine metabolism; Riboflavin metabolism; Vitamin B6 metabolism; Nicotinate and nicotinamide metabolism; Pantothenate and CoA biosynthesis; Biotin metabolism; Lipoic acid metabolism; Folate biosynthesis; Porphyrin metabolism; Terpenoid backbone biosynthesis; Carotenoid biosynthesis; Nitrogen metabolism; Sulfur metabolism; Degradation of flavonoids
